Pathway: beta-Lactam resistance - Pseudoalteromonas sp. Xi13
KEGG pathway pxsi01501
Organism: Pseudoalteromonas sp. Xi13 (Prokaryotes > Bacteria > other Gammaproteobacteria > Pseudoalteromonas)
Derived from the reference map by orthology, which does not show that the pathway is active here.
Only part of this genome's gene assignments is listed here.
Class: Human Diseases > Drug resistance: antimicrobial

The beta-lactam antibiotics are the most widely used group of antibiotics, which exert their effect by interfering with the structural crosslinking of peptidoglycans in bacterial cell walls. Over the past decades, a rapid increase in the number of beta-lactam-resistant clinical isolates is observed. Bacterial resistance to beta-lactam antibiotics can be achieved by any of the following strategies: producing inactivating enzymes called beta-lactamases, altering the beta-lactam targets of penicillin-binding proteins (PBPs), reducing transport of beta-lactams into the periplasmic space via changes in porins, and using the mechanisms for exclusion of beta-lactams by way of efflux pumps. Resistance may result from intrinsic properties of organisms, through gene mutations, and through plasmid- and transposon-specified genes.

## Interactions and regulation (reference wiring, genes placed by orthology)
- beta-Lactam antibiotics inhibits mrdA and the complex of EJ103_07905 [acrB] + EJ103_04145 [acrA] + tolC.

## Genes
- EJ103_04145: efflux RND transporter periplasmic adaptor subunit [K03585]
- mrdA (EJ103_05470): penicillin-binding protein 2 [K05515; EC 3.4.16.4]
- tolC (EJ103_02750): outer membrane protein [K12340]
- EJ103_07905: efflux RND transporter permease subunit [K18138]
